One subsystem of AGORA2 Cutibacterium acnes C1, a genome-scale metabolic model of Cutibacterium acnes C1, version 2.01: 11 reactions and 12 genes.

reaction | equation | compartment | EC | gene rule | PMID
adenylsuccinate lyase | N6-(1,2-Dicarboxyethyl)-AMP <-> AMP + Fumarate | cytosol | 4.3.2.2 | (WP_002514433.1 or PAC1_RS10090) or (WP_002514433.1 or PAC1_RS10090) | -
adenylosuccinate lyase | (S)-2-[5-Amino-1-(5-phospho-D-ribosyl)imidazole-4-carboxamido]succinate <-> 5-Amino-1-(5-Phospho-D-ribosyl)imidazole-4-carboxamide + Fumarate | cytosol | 4.3.2.2 | (WP_002514433.1 or PAC1_RS10090) or (WP_002514433.1 or PAC1_RS10090) | -
Phosphoribosylaminoimidazolecarboxamide Formyltransferase | 10-Formyltetrahydrofolate + 5-Amino-1-(5-Phospho-D-ribosyl)imidazole-4-carboxamide <-> 5-Formamido-1-(5-phospho-D-ribosyl)imidazole-4-carboxamide + 5,6,7,8-Tetrahydrofolate | cytosol | 2.1.2.3 | 1234380.3.1865_12.peg | -
IMP Cyclohydrolase | H2O + IMP <-> 5-Formamido-1-(5-phospho-D-ribosyl)imidazole-4-carboxamide | cytosol | 2.1.2.3, 3.5.4.10 | 1234380.3.1865_12.peg | -
Glutamine Phosphoribosyldiphosphate Amidotransferase | L-glutamine + H2O + 5-Phospho-alpha-D-ribose 1-diphosphate -> L-glutamate + Diphosphate + 5-Phospho-beta-D-ribosylamine | cytosol | 2.4.2.14 | 1234380.3.2093.peg | -
phosphoribosylglycinamide synthetase | ATP + Glycine + 5-Phospho-beta-D-ribosylamine -> ADP + N1-(5-Phospho-D-ribosyl)glycinamide + H+ + phosphate | cytosol | 6.3.4.13 | 1234380.3.2116.peg | -
phosphoribosylglycinamide formyltransferase, irreversible | 10-Formyltetrahydrofolate + N1-(5-Phospho-D-ribosyl)glycinamide -> N2-Formyl-N1-(5-phospho-D-ribosyl)glycinamide + H+ + 5,6,7,8-Tetrahydrofolate | cytosol | 2.1.2.2 | 1234380.3.1866_3.peg | -
Phosphoribosylformylglycinamidine Synthase | ATP + N2-Formyl-N1-(5-phospho-D-ribosyl)glycinamide + L-glutamine + H2O -> ADP + 2-(Formamido)-N1-(5-phospho-D-ribosyl)acetamidine + L-glutamate + H+ + phosphate | cytosol | 6.3.5.3 | 1234380.3.2100_5.peg or 1234380.3.2110_6.peg | -
phosphoribosylaminoimidazole synthase | ATP + 2-(Formamido)-N1-(5-phospho-D-ribosyl)acetamidine -> ADP + 5-amino-1-(5-phospho-D-ribosyl)imidazole + 2 H+ + phosphate | cytosol | 6.3.3.1 | 1234380.3.2092_8.peg | -
Phosphoribosylaminoimidazole carboxylase | 5-amino-1-(5-phospho-D-ribosyl)imidazole + ATP + Bicarbonate -> 5-amino-1-(5-phospho-D-ribosyl)imidazole-4-carboxylate + ADP + H+ + phosphate | cytosol | 4.1.1.21 | 1234380.3.1813_22.peg or 1234380.3.1814_9.peg | -
phosphoribosylaminoimidazolesuccinocarboxamide synthase | 5-amino-1-(5-phospho-D-ribosyl)imidazole-4-carboxylate + L-aspartate + ATP -> (S)-2-[5-Amino-1-(5-phospho-D-ribosyl)imidazole-4-carboxamido]succinate + ADP + H+ + phosphate | cytosol | 6.3.2.6 | 1234380.3.2111_10.peg | -

Genes: WP_002514433.1, PAC1_RS10090, 1234380.3.1865_12.peg, 1234380.3.1813_22.peg, 1234380.3.1814_9.peg, 1234380.3.1866_3.peg, 1234380.3.2093.peg, 1234380.3.2116.peg, 1234380.3.2092_8.peg, 1234380.3.2111_10.peg, 1234380.3.2100_5.peg, 1234380.3.2110_6.peg

Subsystem: Purine synthesis